Pathway: Metabolic pathways - Leucoraja erinaceus (little skate) (part 9 of 13)
KEGG pathway leri01100
Organism: Leucoraja erinaceus (little skate) (Eukaryotes > Animals > other Vertebrates > Cartilaginous fishes)
Genes are placed on KEGG's reference pathway by orthology. The organism may not use every step.

## Further reactions
CMP <=> Cytidine. GTP + Cytidine <=> GDP + CMP (R00517, EC 2.7.1.48). Catalysed by uridine kinase: si:ch211-243j20.2, uck2a, uckl1b, 129714569.
CMP <=> Cytidine. dATP + Cytidine <=> dADP + CMP (R01548). Catalysed by uridine kinase: si:ch211-243j20.2, uck2a, uckl1b, 129714569.
CMP <=> Cytidine. dGTP + Cytidine <=> dGDP + CMP (R02091). Catalysed by uridine kinase: si:ch211-243j20.2, uck2a, uckl1b, 129714569.
CMP <=> Cytidine. dCTP + Cytidine <=> dCDP + CMP (R02371). Catalysed by uridine kinase: si:ch211-243j20.2, uck2a, uckl1b, 129714569.
CMP <=> Cytidine. dUTP + Cytidine <=> dUDP + CMP (R02372). Catalysed by uridine kinase: si:ch211-243j20.2, uck2a, uckl1b, 129714569.
CTP <=> CDP. CTP + H2O <=> CDP + Orthophosphate (R00569, EC 3.6.1.5). Catalysed by apyrase: entpd3, entpd1.
CDP <=> CMP. ATP + CMP <=> ADP + CDP (R00512, EC 2.7.4.14). Catalysed by UMP-CMP kinase: cmpk1; UMP-CMP kinase 2, mitochondrial: cmpk2.
CDP <=> CMP. CDP + H2O <=> CMP + Orthophosphate (R00514, EC 3.6.1.5). Catalysed by apyrase: entpd3, entpd1.
UTP <=> UDP. UTP + H2O <=> UDP + Orthophosphate (R00159, EC 3.6.1.5). Catalysed by apyrase: entpd3, entpd1.
dUDP <=> dUMP. ATP + dUMP <=> ADP + dUDP (R02098, EC 2.7.4.9). Catalysed by dTMP kinase: dtymk.
dUMP <=> dCMP. dCMP + H2O <=> dUMP + Ammonia (R01663, EC 3.5.4.12). Catalysed by dCMP deaminase: dctd (129714796).
L-Lysine + Biotin <=> Biocytin. Biocytin + H2O <=> Biotin + L-Lysine (R01077, EC 3.5.1.12). Catalysed by biotinidase: btd (129710024).
D-Proline <=> 1-Pyrroline-2-carboxylate. D-Proline + Oxygen <=> 1-Pyrroline-2-carboxylate + Hydrogen peroxide (R02894, EC 1.4.3.3). Catalysed by D-amino-acid oxidase: 129709175.
Cadaverine <=> 5-Aminopentanal. Cadaverine + H2O + Oxygen <=> 5-Aminopentanal + Ammonia + Hydrogen peroxide (R06740, EC 1.4.3.21). Catalysed by primary-amine oxidase: aoc2 (129710273).
(S)-2,3,4,5-Tetrahydropyridine-2-carboxylate <=> L-Pipecolate. L-Pipecolate + Oxygen <=> (S)-2,3,4,5-Tetrahydropyridine-2-carboxylate + Hydrogen peroxide (R02204, EC 1.5.3.7). Catalysed by sarcosine oxidase / L-pipecolate oxidase: pipox.
L-Serine <=> D-Serine (R00589, EC 5.1.1.18). Catalysed by serine racemase: 129694576.
D-Serine <=> Pyruvate. D-Serine <=> Pyruvate + Ammonia (R00221, EC 4.3.1.18). Catalysed by D-serine ammonia-lyase: zgc:162816 (129714857).
L-Serine <=> Dehydroalanine. L-Serine <=> Dehydroalanine + H2O (R00590, EC 4.3.1.17). Catalysed by L-serine/L-threonine ammonia-lyase: sdsl.
L-Serine <=> L-Cysteine. L-Serine + Hydrogen sulfide <=> L-Cysteine + H2O (R00891, EC 4.2.1.22). Catalysed by cystathionine beta-synthase: cbsa.
L-Serine <=> 5,10-Methylenetetrahydromethanopterin. L-Serine + 5,6,7,8-Tetrahydromethanopterin <=> 5,10-Methylenetetrahydromethanopterin + Glycine + H2O (R09099, EC 2.1.2.1). Catalysed by glycine hydroxymethyltransferase: shmt1.
UDP-N-acetyl-alpha-D-glucosamine <=> Chitin. UDP-N-acetyl-alpha-D-glucosamine + Chitin <=> UDP + Chitin (R02335, EC 2.4.1.16). Catalysed by chitin synthase: 129699859, 129699860, 129699893.
Chitin <=> N-Acetyl-D-glucosamine. Chitin + H2O <=> N-Acetyl-D-glucosamine + Chitin (R01206, EC 3.2.1.14). Catalysed by chitinase: 129708928, 129708929, 129708931, 129708932, 129708933, 129708934, 129708935, 129708994, 129708999, 129709000.
N-Acetyl-D-glucosamine <=> N-Acetyl-D-mannosamine (R01207, EC 5.1.3.8). Catalysed by N-acylglucosamine 2-epimerase: renbp (129694062).
Chitin <=> Chitobiose. Chitin + H2O <=> Chitobiose + Chitin (R02334, EC 3.2.1.14). Catalysed by chitinase: 129708928, 129708929, 129708931, 129708932, 129708933, 129708934, 129708935, 129708994, 129708999, 129709000.
Chitobiose <=> N-Acetyl-D-glucosamine. Chitobiose + H2O <=> 2 N-Acetyl-D-glucosamine (R00022, EC 3.2.1.52). Catalysed by hexosaminidase: hexb.
Uroporphyrinogen I <=> Coproporphyrinogen I. Uroporphyrinogen I <=> Coproporphyrinogen I + 4 CO2 (R04972, EC 4.1.1.37). Catalysed by uroporphyrinogen decarboxylase: urod.
Heme <=> Biliverdin. Heme + 3 [Reduced NADPH---hemoprotein reductase] + 3 Oxygen <=> Biliverdin + CO + Fe2+ + 3 [Oxidized NADPH---hemoprotein reductase] + 3 H2O (R00311, EC 1.14.14.18). Catalysed by heme oxygenase 2: 129706894.
Heme <=> Cytochrome c. Cytochrome c <=> Apocytochrome c + Heme (R02480, EC 4.4.1.17). Catalysed by cytochrome c heme-lyase: 129700778.
Heme <=> Heme O. Heme + H2O + trans,trans-Farnesyl diphosphate <=> Heme O + Diphosphate (R07411, EC 2.5.1.141). Catalysed by heme o synthase: cox10 (129708102).
Heme O <=> Heme A. Heme O + H2O + 2 Acceptor <=> Heme A + 2 Reduced acceptor (R07412, EC 1.17.99.9). Catalysed by heme a synthase: cox15 (129704143).
L-Proline <=> Hydroxyproline. L-Proline + 2-Oxoglutarate + Oxygen <=> Hydroxyproline + Succinate + CO2 (R01252, EC 1.14.11.2). Catalysed by prolyl 4-hydroxylase: p4ha3 (129697870), p4ha2 (129701488), 129712939.
Hydroxyproline <=> L-1-Pyrroline-3-hydroxy-5-carboxylate. Hydroxyproline + NAD+ <=> L-1-Pyrroline-3-hydroxy-5-carboxylate + NADH + H+ (R03291, EC 1.5.1.2). Catalysed by pyrroline-5-carboxylate reductase: pycr3, pycr1a.
Hydroxyproline <=> L-1-Pyrroline-3-hydroxy-5-carboxylate. Hydroxyproline + NADP+ <=> L-1-Pyrroline-3-hydroxy-5-carboxylate + NADPH + H+ (R03293, EC 1.5.1.2). Catalysed by pyrroline-5-carboxylate reductase: pycr3, pycr1a.
alpha-D-Ribose 1-phosphate <=> D-Ribose 5-phosphate (R01057, EC 5.4.2.2, 5.4.2.7). Catalysed by phosphoglucomutase: pgm1; phosphoglucomutase / phosphopentomutase: pgm2.
UMP <=> UTP. UTP + H2O <=> UMP + Diphosphate (R00662, EC 3.6.1.9, 3.6.1.-). Catalysed by ectonucleotide pyrophosphatase/phosphodiesterase family member 1/3: 129697252, 129697253, 129697254; putative bifunctional nucleoside triphosphate pyrophosphatase / methyltransferase: 129697802, 129697817.
UMP <=> Uridine. UMP + H2O <=> Uridine + Orthophosphate (R00963, EC 3.1.3.5). Catalysed by 5'-nucleotidase: 129696883, 129697153, 129697154, nt5c2a, 129705745, 129706993, 129713156; 5'-nucleotidase: nt5e.
UMP <=> Uridine. UTP + Uridine <=> UDP + UMP (R00967). Catalysed by uridine kinase: si:ch211-243j20.2, uck2a, uckl1b, 129714569.
UMP <=> Uridine. GTP + Uridine <=> GDP + UMP (R00968, EC 2.7.1.48). Catalysed by uridine kinase: si:ch211-243j20.2, uck2a, uckl1b, 129714569.
UMP <=> Uridine. ITP + Uridine <=> IDP + UMP (R00970). Catalysed by uridine kinase: si:ch211-243j20.2, uck2a, uckl1b, 129714569.
UMP <=> Uridine. dGTP + Uridine <=> dGDP + UMP (R01880). Catalysed by uridine kinase: si:ch211-243j20.2, uck2a, uckl1b, 129714569.
UMP <=> Uridine. dTTP + Uridine <=> dTDP + UMP (R02097). Catalysed by uridine kinase: si:ch211-243j20.2, uck2a, uckl1b, 129714569.
UMP <=> Uridine. dCTP + Uridine <=> dCDP + UMP (R02327). Catalysed by uridine kinase: si:ch211-243j20.2, uck2a, uckl1b, 129714569.
UMP <=> Uridine. dUTP + Uridine <=> dUDP + UMP (R02332). Catalysed by uridine kinase: si:ch211-243j20.2, uck2a, uckl1b, 129714569.
Riboflavin <=> FMN. FMN + H2O <=> Riboflavin + Orthophosphate (R00548, EC 3.1.3.2). Catalysed by tartrate-resistant acid phosphatase type 5: acp5b (129700772), acp5a (129714390); low molecular weight phosphotyrosine protein phosphatase: acp1; lysosomal acid phosphatase: 129705910, 129705913.
FAD <=> FMN. FAD + H2O <=> AMP + FMN (R00160, EC 3.6.1.9). Catalysed by ectonucleotide pyrophosphatase/phosphodiesterase family member 1/3: 129697252, 129697253, 129697254.
Thiamin diphosphate <=> Thiamin monophosphate. Thiamin diphosphate + H2O <=> Thiamin monophosphate + Orthophosphate (R00615, EC 3.6.1.15). Catalysed by nucleoside-triphosphatase: ntpcr.
Thiamin diphosphate <=> Thiamin triphosphate. Thiamin triphosphate + H2O <=> Thiamin diphosphate + Orthophosphate (R00618, EC 3.6.1.28). Catalysed by thiamine-triphosphatase: thtpa (129716218).
Thiamin diphosphate <=> Thiamin triphosphate. Thiamin diphosphate + ADP <=> Thiamin triphosphate + AMP (R11319, EC 2.7.4.3). Catalysed by adenylate kinase: ak7b, ak4, ak5, ak2, ak8, 129711990, 129714523.
1-Phosphatidyl-D-myo-inositol <=> Inositol 1-phosphate. 1-Phosphatidyl-D-myo-inositol + H2O <=> Inositol 1-phosphate + 1,2-Diacyl-sn-glycerol (R03332, EC 3.1.4.11). Catalysed by phosphatidylinositol phospholipase C, gamma-1: 129696002, plcg1; phosphatidylinositol phospholipase C, delta: plcd1a, 129710237, 129710252, 129715559; phosphatidylinositol phospholipase C, beta: plcb4a, 129699288, 129700502, 129715851; phosphatidylinositol phospholipase C, gamma-2: plcg2; phosphatidylinositol phospholipase C, epsilon: plce1; phosphatidylinositol phospholipase C, zeta: 129707688; phosphatidylinositol phospholipase C, eta: plch1, plch2a.
Inositol 1-phosphate <=> myo-Inositol. Inositol 1-phosphate + H2O <=> myo-Inositol + Orthophosphate (R01185, EC 3.1.3.25). Catalysed by myo-inositol-1(or 4)-monophosphatase: impa1, impa2.
myo-Inositol + CDP-diacylglycerol <=> 1-Phosphatidyl-D-myo-inositol. CDP-diacylglycerol + myo-Inositol <=> CMP + 1-Phosphatidyl-D-myo-inositol (R01802, EC 2.7.8.11). Catalysed by CDP-diacylglycerol--inositol 3-phosphatidyltransferase: cdipt (129704806).
1-Phosphatidyl-D-myo-inositol <=> 1-Phosphatidyl-1D-myo-inositol 3-phosphate. ATP + 1-Phosphatidyl-D-myo-inositol <=> ADP + 1-Phosphatidyl-1D-myo-inositol 3-phosphate (R03362, EC 2.7.1.137, 2.7.1.154). Catalysed by phosphatidylinositol 3-kinase: pik3c3 (129695860); phosphatidylinositol-4-phosphate 3-kinase: pik3c2a (129705938), 129707687, pik3c2b (129708865).
1-Phosphatidyl-D-myo-inositol <=> 1-Phosphatidyl-1D-myo-inositol 3-phosphate. 1-Phosphatidyl-1D-myo-inositol 3-phosphate + H2O <=> 1-Phosphatidyl-D-myo-inositol + Orthophosphate (R03363, EC 3.1.3.64, 3.1.3.67). Catalysed by myotubularin: mtm1 (129702307); phosphatidylinositol-3,4,5-trisphosphate 3-phosphatase and dual-specificity protein phosphatase PTEN: ptenb (129704256).
1-Phosphatidyl-D-myo-inositol <=> 1-Phosphatidyl-1D-myo-inositol 4-phosphate. 1-Phosphatidyl-1D-myo-inositol 4-phosphate + H2O <=> 1-Phosphatidyl-D-myo-inositol + Orthophosphate (R11680, EC 3.1.3.-). Catalysed by phosphatidylinositol 4-phosphatase: 129711218; phosphatidylinositol 4-phosphatase: inpp5f (129704016).
1-Phosphatidyl-1D-myo-inositol 4-phosphate <=> 1-Phosphatidyl-D-myo-inositol 4,5-bisphosphate. 1-Phosphatidyl-D-myo-inositol 4,5-bisphosphate + H2O <=> 1-Phosphatidyl-1D-myo-inositol 4-phosphate + Orthophosphate (R04404, EC 3.1.3.36). Catalysed by inositol polyphosphate 5-phosphatase INPP5B/F: ocrl (129702138), inpp5b (129709616); inositol polyphosphate 5-phosphatase INPP5E: inpp5e (129712086); synaptojanin: 129699841, synj1 (129702487).
1-Phosphatidyl-1D-myo-inositol 4-phosphate <=> 1-Phosphatidyl-1D-myo-inositol 3,4-bisphosphate. ATP + 1-Phosphatidyl-1D-myo-inositol 4-phosphate <=> ADP + 1-Phosphatidyl-1D-myo-inositol 3,4-bisphosphate (R05795, EC 2.7.1.154). Catalysed by phosphatidylinositol-4-phosphate 3-kinase: pik3c2a, 129707687, pik3c2b.
1-Phosphatidyl-1D-myo-inositol 3,4-bisphosphate <=> 1-Phosphatidyl-1D-myo-inositol 3-phosphate. 1-Phosphatidyl-1D-myo-inositol 3,4-bisphosphate + H2O <=> 1-Phosphatidyl-1D-myo-inositol 3-phosphate + Orthophosphate (R07299, EC 3.1.3.66). Catalysed by inositol polyphosphate-4-phosphatase: 129697859, inpp4b.
(GlcN)1 (Ino(acyl)-P)1 (Man)4 (EtN)1 (P)1 <=> (GlcN)1 (Ino(acyl)-P)1 (Man)4 (EtN)2 (P)2. Phosphatidylethanolamine + G00140 <=> 1,2-Diacyl-sn-glycerol + G00141 (R05923, EC 2.7.-.-). Catalysed by GPI ethanolamine phosphate transferase 2/3 subunit F: pigf; GPI ethanolamine phosphate transferase 3 subunit O: pigo.
(GlcN)1 (Ino(acyl)-P)1 (Man)4 (EtN)2 (P)2 <=> (GlcN)1 (Ino(acyl)-P)1 (Man)4 (EtN)3 (P)3. Phosphatidylethanolamine + G00141 <=> 1,2-Diacyl-sn-glycerol + G00151 (R05924, EC 2.7.-.-). Catalysed by GPI ethanolamine phosphate transferase 2/3 subunit F: pigf; ethanolamine phosphate transferase 2 subunit G: pigg.
2-Polyprenyl-6-methoxyphenol <=> 2-Polyprenyl-6-methoxy-1,4-benzoquinone. 2-Polyprenyl-6-methoxyphenol + Oxygen <=> 2-Polyprenyl-6-methoxy-1,4-benzoquinone + H2O (R08773, EC 1.14.13.-). Catalysed by 4-hydroxy-3-polyprenylbenzoate 5-hydroxylase / 2-methoxy-6-polyprenylphenol 4-hydroxylase: coq6.
2-Polyprenyl-6-methoxy-1,4-benzoquinone <=> 2-Polyprenyl-3-methyl-6-methoxy-1,4-benzoquinone. 2-Polyprenyl-6-methoxy-1,4-benzoquinone + S-Adenosyl-L-methionine <=> 2-Polyprenyl-3-methyl-6-methoxy-1,4-benzoquinone + S-Adenosyl-L-homocysteine (R08774). Catalysed by 2-methoxy-6-polyprenyl-1,4-benzoquinol methylase: coq5.
2-Polyprenyl-3-methyl-6-methoxy-1,4-benzoquinone <=> 2-Polyprenyl-3-methyl-5-hydroxy-6-methoxy-1,4-benzoquinone. 2-Polyprenyl-3-methyl-6-methoxy-1,4-benzoquinone + Reduced acceptor + Oxygen <=> 2-Polyprenyl-3-methyl-5-hydroxy-6-methoxy-1,4-benzoquinone + Acceptor + H2O (R08775, EC 1.14.13.-). Catalysed by 3-demethoxyubiquinol 3-hydroxylase: coq7.
L-Homocysteine <=> L-Methionine. S-Methyl-L-methionine + L-Homocysteine <=> 2 L-Methionine (R11063, EC 2.1.1.10). Catalysed by homocysteine S-methyltransferase: zgc:172121 (129698305).
UDP-glucose <=> D-Glucose 1-phosphate. UDP-glucose + H2O <=> UMP + D-Glucose 1-phosphate (R00287, EC 3.6.1.9). Catalysed by ectonucleotide pyrophosphatase/phosphodiesterase family member 1/3: 129697252, 129697253, 129697254.
Sucrose <=> D-Glucose + D-Fructose. Sucrose + H2O <=> D-Fructose + D-Glucose (R00801, EC 3.2.1.20). Catalysed by maltase-glucoamylase: si; lysosomal alpha-glucosidase: gaa2 (129706825), 129708287, 129708288; neutral alpha-glucosidase C: 129700442.
D-Glucose 1-phosphate <=> alpha-D-Glucose 1,6-bisphosphate. 3-Phospho-D-glyceroyl phosphate + D-Glucose 1-phosphate <=> 3-Phospho-D-glycerate + alpha-D-Glucose 1,6-bisphosphate (R01660, EC 2.7.1.106). Catalysed by glucose-1,6-bisphosphate synthase: pgm2l1 (129698336).
alpha,alpha-Trehalose <=> D-Glucose. alpha,alpha-Trehalose + H2O <=> 2 D-Glucose (R00010, EC 3.2.1.28). Catalysed by alpha,alpha-trehalase: treh (129712210).
UDP-glucuronate <=> D-Glucuronate. UDP-glucuronate + H2O <=> UDP + D-Glucuronate (R08615, EC 2.4.1.17). Catalysed by glucuronosyltransferase: 129695342, 129698935, 129698936, 129698937, 129705278, 129705279, 129705280, 129712786, 129712787, 129712788, 129712789, 129712791, 129712792, 129712795, 129712796, 129712797, 129712799, 129712800, 129712802, 129712803, 129712804, 129712805, 129712806.
D-Glucuronolactone <=> D-Glucarate. D-Glucuronolactone + NAD+ + 2 H2O <=> D-Glucarate + NADH + H+ (R02957, EC 1.2.1.3). Catalysed by aldehyde dehydrogenase (NAD+): 129709155, 129710558, 129710561, 129713971; aldehyde dehydrogenase family 9 member A1: aldh9a1a.1; aldehyde dehydrogenase family 7 member A1: aldh7a1.
(GlcNAc)3 (Man)3 (Asn)1 <=> (GlcNAc)3 (LFuc)1 (Man)3 (Asn)1. GDP-L-fucose + G00014 <=> GDP + G10770 (R09319, EC 2.4.1.68). Catalysed by glycoprotein 6-alpha-L-fucosyltransferase: 129700355.
(Gal)1 (GlcNAc)3 (LFuc)1 (Man)3 (Asn)1 <=> (Gal)1 (GlcNAc)2 (LFuc)1 (Man)3 (Asn)1. G13057 + H2O <=> N-Acetyl-D-glucosamine + G13058 (R09323, EC 3.2.1.52). Catalysed by hexosaminidase: 129706849, 129708078.
Indole-3-acetaldehyde <=> Indole-3-acetate. Indole-3-acetaldehyde + NAD+ + H2O <=> Indole-3-acetate + NADH + H+ (R02678, EC 1.2.1.3). Catalysed by aldehyde dehydrogenase (NAD+): 129709155, 129710558, 129710561, 129713971; aldehyde dehydrogenase family 9 member A1: aldh9a1a.1; aldehyde dehydrogenase family 7 member A1: aldh7a1.
L-Formylkynurenine <=> Formylanthranilate. L-Formylkynurenine + H2O <=> Formylanthranilate + L-Alanine (R03936, EC 3.7.1.3). Catalysed by kynureninase: kynu.
Formylanthranilate <=> Anthranilate. Formylanthranilate + H2O <=> Formate + Anthranilate (R00988, EC 3.5.1.9). Catalysed by arylformamidase: afmid.
Anthranilate <=> L-Kynurenine. L-Kynurenine + H2O <=> Anthranilate + L-Alanine (R00987, EC 3.7.1.3). Catalysed by kynureninase: kynu.
L-Kynurenine <=> 4-(2-Aminophenyl)-2,4-dioxobutanoate. L-Kynurenine + 2-Oxoglutarate <=> 4-(2-Aminophenyl)-2,4-dioxobutanoate + L-Glutamate (R01956, EC 2.6.1.7). Catalysed by kynurenine---oxoglutarate transaminase / cysteine-S-conjugate beta-lyase / glutamine---phenylpyruvate transaminase: 129700731, 129711975; kynurenine/2-aminoadipate aminotransferase: aadat.
3-Hydroxyanthranilate <=> Cinnavalininate. 2 3-Hydroxyanthranilate + 4 Oxygen <=> Cinnavalininate + 2 Superoxide + 2 Hydrogen peroxide + 2 H+ (R02670, EC 1.11.1.6). Catalysed by catalase: cat.
Nicotinate D-ribonucleotide <=> Nicotinate. Nicotinate D-ribonucleotide + Diphosphate + ADP + Orthophosphate <=> Nicotinate + 5-Phospho-alpha-D-ribose 1-diphosphate + ATP + H2O + H+ (R01724, EC 6.3.4.21). Catalysed by nicotinate phosphoribosyltransferase: naprt (129694277).
Nicotinate D-ribonucleotide <=> Deamino-NAD+. Deamino-NAD+ + H2O <=> AMP + Nicotinate D-ribonucleotide (R03004, EC 3.6.1.22, 3.6.1.9). Catalysed by ectonucleotide pyrophosphatase/phosphodiesterase family member 1/3: 129697252, 129697253, 129697254; NAD+ diphosphatase: nudt12 (129695854), nudt13 (129712943).
Nicotinate D-ribonucleotide <=> Nicotinate D-ribonucleoside. Nicotinate D-ribonucleotide + H2O <=> Nicotinate D-ribonucleoside + Orthophosphate (R03346, EC 3.1.3.5). Catalysed by 5'-nucleotidase: 129696883, 129697153, 129697154, nt5c2a, 129705745, 129706993, 129713156; 5'-nucleotidase: nt5e.
Nicotinate D-ribonucleoside <=> Nicotinate. Nicotinate D-ribonucleoside + Orthophosphate <=> Nicotinate + alpha-D-Ribose 1-phosphate + H+ (R02295, EC 2.4.2.1). Catalysed by purine-nucleoside phosphorylase: pnp6, pnp4a.
Nicotinate D-ribonucleotide <=> Nicotinate D-ribonucleoside. Nicotinate D-ribonucleotide + ADP <=> Nicotinate D-ribonucleoside + ATP (R03347, EC 2.7.1.173). Catalysed by nicotinamide/nicotinate riboside kinase: mibp (129710973).
NAD+ <=> Nicotinamide. NAD+ + H2O <=> Nicotinamide + ADP-ribose (R00102, EC 3.2.2.6). Catalysed by ADP-ribosyl cyclase 1: 129699137; ADP-ribosyl cyclase 2: 129699154; NAD(+) hydrolase SARM1: sarm1 (129710607).
NAD+ <=> NADP+. ATP + NAD+ <=> ADP + NADP+ (R00104, EC 2.7.1.23). Catalysed by NAD+ kinase: nadk2 (129694392), 129703394, 129711689.
NAD+ <=> Nicotinamide. NAD+ + Histone N6-acetyl-L-lysine + H2O <=> Nicotinamide + Histone-L-lysine + O-Acetyl-ADP-ribose + H+ (R10633, EC 2.3.1.286). Catalysed by NAD-dependent protein deacetylase sirtuin 1: sirt1 (129704215); NAD-dependent protein deacetylase sirtuin 2: sirt2 (129714123); NAD-dependent protein deacetylase sirtuin 3: 129705537; NAD-dependent protein deacetylase/lipoamidase sirtuin 4: sirt4 (129709094); NAD-dependent protein deacetylase sirtuin 5: sirt5 (129708330); NAD-dependent protein deacetylase sirtuin 6: sirt6 (129711247); NAD-dependent protein deacetylase sirtuin 7: sirt7 (129708275).
NAD+ <=> Nicotinamide. NAD+ + Protein N6-acetyl-L-lysine + H2O <=> Nicotinamide + Protein lysine + O-Acetyl-ADP-ribose + H+ (R10634, EC 2.3.1.286). Catalysed by NAD-dependent protein deacetylase sirtuin 1: sirt1; NAD-dependent protein deacetylase sirtuin 2: sirt2; NAD-dependent protein deacetylase sirtuin 3: 129705537; NAD-dependent protein deacetylase/lipoamidase sirtuin 4: sirt4; NAD-dependent protein deacetylase sirtuin 5: sirt5; NAD-dependent protein deacetylase sirtuin 6: sirt6; NAD-dependent protein deacetylase sirtuin 7: sirt7.
NAD+ <=> NADP+. NADPH + NAD+ + H+ <=> NADP+ + NADH + H+ (R13176, EC 7.1.1.1). Catalysed by proton-translocating NAD(P)+ transhydrogenase: 129712568.
dGDP <=> dGTP. dGTP + Pyruvate <=> dGDP + Phosphoenolpyruvate (R01858, EC 2.7.1.40). Catalysed by pyruvate kinase: pkma.
dGDP <=> dGMP. ATP + dGMP <=> ADP + dGDP (R02090, EC 2.7.4.8). Catalysed by guanylate kinase: 129714194.
dCDP <=> dCMP. ATP + dCMP <=> ADP + dCDP (R01665, EC 2.7.4.14). Catalysed by UMP-CMP kinase: cmpk1; UMP-CMP kinase 2, mitochondrial: cmpk2.
Links Enzyme N6-(lipoyl)lysine + 4-Methyl-2-oxopentanoate and [Dihydrolipoyllysine-residue (2-methylpropanoyl)transferase] S-(3-methylbutanoyl)dihydrolipoyllysine. 4-Methyl-2-oxopentanoate + Enzyme N6-(lipoyl)lysine <=> [Dihydrolipoyllysine-residue (2-methylpropanoyl)transferase] S-(3-methylbutanoyl)dihydrolipoyllysine + CO2 (R01702, EC 1.2.4.4). Catalysed by 2-oxoisovalerate dehydrogenase E1 component subunit alpha: bckdha; 2-oxoisovalerate dehydrogenase E1 component subunit beta: bckdhb.
L-Arginine <=> N(omega)-Hydroxyarginine. L-Arginine + Oxygen + NADPH + H+ <=> N(omega)-Hydroxyarginine + NADP+ + H2O (R00558, EC 1.14.13.39). Catalysed by nitric-oxide synthase, brain: nos1 (129709305); nitric-oxide synthase, inducible: nos2b (129710541); nitric-oxide synthase, endothelial: 129694458.
N(omega)-Hydroxyarginine <=> Nitric oxide. NADPH + 2 N(omega)-Hydroxyarginine + 2 Oxygen + H+ <=> NADP+ + 2 Nitric oxide + 2 L-Citrulline + 2 H2O (R00111, EC 1.14.13.39). Catalysed by nitric-oxide synthase, brain: nos1; nitric-oxide synthase, inducible: nos2b; nitric-oxide synthase, endothelial: 129694458.
4-Guanidinobutanoate <=> 4-Aminobutanoate. L-Arginine + 4-Aminobutanoate <=> L-Ornithine + 4-Guanidinobutanoate (R01989, EC 2.1.4.1). Catalysed by glycine amidinotransferase: gatm.
4-Aminobutanoate <=> Homocarnosine. Homocarnosine + H2O <=> 4-Aminobutanoate + L-Histidine (R01992, EC 3.4.13.18). Catalysed by cytosolic nonspecific dipeptidase: cndp2, 129696749.
4-Guanidinobutanoate <=> 4-Aminobutanoate. 4-Guanidinobutanoate + H2O <=> 4-Aminobutanoate + Urea (R01990, EC 3.5.3.7). Catalysed by taurocyamine/4-guanidinobutanoate/3-guanidinopropanoate hydrolase: agmat (129711509).
D-Arginine <=> 5-Guanidino-2-oxopentanoate. D-Arginine + H2O + Oxygen <=> 5-Guanidino-2-oxopentanoate + Ammonia + Hydrogen peroxide (R02923, EC 1.4.3.3). Catalysed by D-amino-acid oxidase: 129709175.
L-Citrulline <=> L-Arginine. 2 L-Arginine + 4 Oxygen + 3 NADPH + 3 H+ <=> 2 Nitric oxide + 2 L-Citrulline + 3 NADP+ + 4 H2O (R00557, EC 1.14.13.39). Catalysed by nitric-oxide synthase, brain: nos1; nitric-oxide synthase, inducible: nos2b; nitric-oxide synthase, endothelial: 129694458.
Pyridoxal phosphate <=> Pyridoxamine phosphate. Pyridoxamine phosphate + H2O + Oxygen <=> Pyridoxal phosphate + Ammonia + Hydrogen peroxide (R00277, EC 1.4.3.5). Catalysed by pyridoxamine 5'-phosphate oxidase: pnpo.
Pyridoxamine phosphate <=> Pyridoxamine. ATP + Pyridoxamine <=> ADP + Pyridoxamine phosphate (R02493, EC 2.7.1.35). Catalysed by pyridoxine kinase: pdxka.
Pyridoxamine phosphate <=> Pyridoxamine. Pyridoxamine + Orthophosphate <=> Pyridoxamine phosphate + H2O (R02494, EC 3.1.3.74). Catalysed by pyridoxal phosphatase: 129693470; pyridoxal phosphate phosphatase PHOSPHO2: phospho2.
D-Gluconic acid <=> D-Glucono-1,5-lactone. D-Glucono-1,5-lactone + H2O <=> D-Gluconic acid (R01519, EC 3.1.1.17). Catalysed by gluconolactonase: 129697829, rgn.
D-Gluconic acid <=> 6-Phospho-D-gluconate. ATP + D-Gluconic acid <=> ADP + 6-Phospho-D-gluconate (R01737, EC 2.7.1.12). Catalysed by gluconokinase: 129695744.
Tryptamine <=> Indole-3-acetaldehyde. Tryptamine + H2O + Oxygen <=> Indole-3-acetaldehyde + Ammonia + Hydrogen peroxide (R02173, EC 1.4.3.22, 1.4.3.4). Catalysed by monoamine oxidase: 129702194, maoa; diamine oxidase: aoc1 (129696092).
Pregnenolone <=> 3beta-Hydroxypregn-5-en-20-one sulfate. Pregnenolone + Sulfate <=> 3beta-Hydroxypregn-5-en-20-one sulfate + H2O (R08942, EC 3.1.6.2). Catalysed by steryl-sulfatase: sts.
Pregnenolone <=> 3beta-Hydroxypregn-5-en-20-one sulfate. Pregnenolone + 3'-Phosphoadenylyl sulfate <=> 3beta-Hydroxypregn-5-en-20-one sulfate + Adenosine 3',5'-bisphosphate (R08978, EC 2.8.2.2). Catalysed by alcohol sulfotransferase: 129693780, 129708472.
17alpha-Hydroxyprogesterone <=> Androstenedione. 17alpha-Hydroxyprogesterone + [Reduced NADPH---hemoprotein reductase] + Oxygen <=> Androstenedione + Acetate + [Oxidized NADPH---hemoprotein reductase] + H2O (R08518, EC 1.14.14.32). Catalysed by steroid 17alpha-monooxygenase / 17alpha-hydroxyprogesterone deacetylase: 129704116.
11beta-Hydroxyandrost-4-ene-3,17-dione <=> Adrenosterone. 11beta-Hydroxyandrost-4-ene-3,17-dione + NADP+ <=> Adrenosterone + NADPH + H+ (R04758, EC 1.1.1.146). Catalysed by corticosteroid 11-beta-dehydrogenase isozyme 1: hsd11b1la.
Androstenedione <=> 5alpha-Androstane-3,17-dione. 5alpha-Androstane-3,17-dione + NADP+ <=> Androstenedione + NADPH + H+ (R10242, EC 1.3.1.22). Catalysed by 3-oxo-5-alpha-steroid 4-dehydrogenase 1: srd5a1; 3-oxo-5-alpha-steroid 4-dehydrogenase 2: 129699474, 129699475; 3-oxo-5-alpha-steroid 4-dehydrogenase 3 / polyprenol reductase: srd5a3.
5alpha-Androstane-3,17-dione <=> Dihydrotestosterone. 5alpha-Androstane-3,17-dione + NADPH + H+ <=> Dihydrotestosterone + NADP+ (R13220, EC 1.1.1.64). Catalysed by testosterone 17beta-dehydrogenase (NADP+): hsd17b3.
Androsterone <=> 5alpha-Androstane-3,17-dione. Androsterone + NAD+ <=> 5alpha-Androstane-3,17-dione + NADH + H+ (R02476, EC 1.1.1.-). Catalysed by 11-cis-retinol dehydrogenase / 3alpha-hydroxysteroid dehydrogenase: rdh5; retinol dehydrogenase / 3alpha-hydroxysteroid dehydrogenase: 129698593.
Androsterone <=> Androsterone glucuronide. Androsterone + UDP-glucuronate <=> Androsterone glucuronide + UDP (R02478, EC 2.4.1.17). Catalysed by glucuronosyltransferase: 129695342, 129698935, 129698936, 129698937, 129705278, 129705279, 129705280, 129712786, 129712787, 129712788, 129712789, 129712791, 129712792, 129712795, 129712796, 129712797, 129712799, 129712800, 129712802, 129712803, 129712804, 129712805, 129712806.
Progesterone <=> 5beta-Pregnane-3,20-dione. 5beta-Pregnane-3,20-dione + Acceptor <=> Progesterone + Reduced acceptor (R02215, EC 1.3.99.6). Catalysed by 3-oxo-5-beta-steroid 4-dehydrogenase: 129706257, 129706259.
11beta-Hydroxyprogesterone <=> Corticosterone. 11beta-Hydroxyprogesterone + [Reduced NADPH---hemoprotein reductase] + Oxygen <=> Corticosterone + [Oxidized NADPH---hemoprotein reductase] + H2O (R03849, EC 1.14.14.16). Catalysed by steroid 21-monooxygenase: 129715729.
Progesterone <=> 5beta-Pregnane-3,20-dione. Progesterone + NADPH + H+ <=> 5beta-Pregnane-3,20-dione + NADP+ (R02219, EC 1.3.1.3). Catalysed by 3-oxo-5-beta-steroid 4-dehydrogenase: 129706257, 129706259.
Dehydroepiandrosterone <=> Dehydroepiandrosterone sulfate. Dehydroepiandrosterone sulfate + H2O <=> Dehydroepiandrosterone + Sulfate (R03404, EC 3.1.6.2). Catalysed by steryl-sulfatase: sts.
Dehydroepiandrosterone <=> Dehydroepiandrosterone sulfate. 3'-Phosphoadenylyl sulfate + Dehydroepiandrosterone <=> Adenosine 3',5'-bisphosphate + Dehydroepiandrosterone sulfate (R03405, EC 2.8.2.2). Catalysed by alcohol sulfotransferase: 129693780, 129708472.
Estrone <=> Estradiol-17beta. Estradiol-17beta + NAD+ <=> Estrone + NADH + H+ (R02352, EC 1.1.1.62). Catalysed by 17beta-estradiol 17-dehydrogenase / very-long-chain 3-oxoacyl-CoA reductase: hsd20b2 (129694236), hsd17b12a (129705676); 17beta-estradiol 17-dehydrogenase / 3alpha(17beta)-hydroxysteroid dehydrogenase (NAD+): hsd17b2; 17beta-estradiol 17-dehydrogenase / 3alpha(17beta)-hydroxysteroid dehydrogenase (NAD+) / 3-oxoacyl-[acyl-carrier protein] reductase alpha subunit: hsd17b8; 17beta-estradiol 17-dehydrogenase / 3beta-hydroxysteroid 3-dehydrogenase: hsd17b7.
Estradiol-17beta <=> 19-Oxotestosterone. 19-Oxotestosterone + Oxygen + [Reduced NADPH---hemoprotein reductase] <=> Estradiol-17beta + Formate + [Oxidized NADPH---hemoprotein reductase] + H2O (R03087, EC 1.14.14.14). Catalysed by aromatase: cyp19a1a.
19-Oxotestosterone <=> 19-Hydroxytestosterone. 19-Hydroxytestosterone + [Reduced NADPH---hemoprotein reductase] + Oxygen <=> 19-Oxotestosterone + [Oxidized NADPH---hemoprotein reductase] + 2 H2O (R04761, EC 1.14.14.14). Catalysed by aromatase: cyp19a1a.
19-Hydroxytestosterone <=> Testosterone. Testosterone + [Reduced NADPH---hemoprotein reductase] + Oxygen <=> 19-Hydroxytestosterone + [Oxidized NADPH---hemoprotein reductase] + H2O (R02501, EC 1.14.14.14). Catalysed by aromatase: cyp19a1a.
Testosterone <=> Androstenediol. Testosterone + H+ + NADH <=> Androstenediol + NAD+ (R02499, EC 1.1.1.145, 5.3.3.1). Catalysed by 3beta-hydroxy-Delta5-steroid dehydrogenase / steroid Delta-isomerase: hsd3b1.
